N-Glycan biosynthesis in Yarrowia lipolytica
Subsystem of v4.1.2 (Halion1/dFBA-Y.lipo), a genome-scale metabolic model of Yarrowia lipolytica. It holds 3 reactions and 3 genes.

- GDP-alpha-D-mannose + N,N'-diacetylchitobiosyldiphosphodolichol → beta-D-mannosyldiacetylchitobiosyldiphosphodolichol + GDP in the cytoplasm. beta-1,4 mannosyltransferase (EC 2.4.1.142), encoded by YALI0E34133g. PMID 6368538. Reaction included due to orthology with S. cerevisiae gene, added by getModelFromHomology
- CTP + dolichol → CDP + dolichyl phosphate + H+ in the cytoplasm. dolichol kinase (EC 2.7.1.108), encoded by YALI0E18942g. Reaction included due to orthology with S. cerevisiae gene, added by getModelFromHomology
- dolichyl phosphate [cytoplasm] + GDP-alpha-D-mannose [cytoplasm] → dolichyl D-mannosyl phosphate [endoplasmic reticulum] + GDP [cytoplasm]. dolichyl-phosphate D-mannosyltransferase (EC 2.4.1.83), encoded by YALI0D06281g. Reaction included due to orthology with S. cerevisiae gene